Path2Models BMID000000140514: Isoquinoline alkaloid biosynthesis
Organism: Exiguobacterium sibiricum (strain DSM 17290 / JCM 13490 / 255-15)
2 reactions and 2 genes.
The model assigns no subsystems; reactions are grouped by the KEGG pathway of their KEGG reaction, so a group may be only a fragment of its pathway. Arrows are two-way because the pipeline did not curate directions.

reaction | equation | compartment | EC | gene rule | PMID
L-tyrosine:2-oxoglutarate aminotransferase | 2-oxoglutarate + L-tyrosine zwitterion <-> 3-(4-hydroxyphenyl)pyruvate + L-glutamate | intracellular | 2.6.1.1, 2.6.1.5, 2.6.1.57, 2.6.1.9 | EXIG_RS09120 or EXIG_RS12050 | -
L-Tyrosine:oxygen oxidoreductase (deaminating) | H(+) + H2O + dioxygen + L-tyrosine zwitterion <-> H(+) + NH4(+) + 3-(4-hydroxyphenyl)pyruvate + hydrogen peroxide | intracellular | 1.4.3.2 | EXIG_RS09120 or EXIG_RS12050 | -

Genes: EXIG_RS09120, EXIG_RS12050